One subsystem of Path2Models BMID000000140293, a genome-scale metabolic model of Cellvibrio japonicus (strain Ueda107): 45 reactions and 58 genes.
The model assigns no subsystems; reactions are grouped by the KEGG pathway of their KEGG reaction, so a group may be only a fragment of its pathway. Arrows are two-way because the pipeline did not curate directions.

1. 2-(Nomega-L-arginino)succinate arginine-lyase (fumarate-forming), EC 4.3.2.1
   L-argininium(1+) + fumarate(2-) ⇌ (N(omega)-L-arginino)succinate(1-)  (intracellular)
   Genes: CJA_0251 or MetaCyc_GHIT_251_MONOMER
   KEGG R01086

2. L-Citrulline:L-aspartate ligase (AMP-forming), EC 6.3.4.5
   H(+) + diphosphate(3-) + AMP + (N(omega)-L-arginino)succinate(1-) ⇌ L-citrulline zwitterion + ATP + L-aspartate(1-)  (intracellular)
   Genes: CJA_2635 or MetaCyc_GHIT_2626_MONOMER
   KEGG R01954

3. N-acetyl-L-citrulline amidohydrolase, EC 3.5.1.16, 3.5.1.-
   H2O + N-acetyl-L-citrullinate ⇌ L-citrulline zwitterion + acetate  (intracellular)
   Genes: CJA_0480 or MetaCyc_GHIT_480_MONOMER
   KEGG R09107

4. N2-Acetyl-L-ornithine amidohydrolase, EC 3.5.1.14, 3.5.1.16
   H2O + N(2)-acetyl-L-ornithine zwitterion ⇌ L-ornithinium(1+) + acetate  (intracellular)
   Genes: CJA_0480 or CJA_2918 or MetaCyc_GHIT_480_MONOMER
   KEGG R00669

5. N2-Acetyl-L-ornithine:L-glutamate N-acetyltransferase, EC 2.3.1.35
   L-ornithinium(1+) + N-acetyl-L-glutamate(2-) ⇌ N(2)-acetyl-L-ornithine zwitterion + L-glutamate  (intracellular)
   Genes: CJA_2918 or CJA_0480 or MetaCyc_GHIT_2909_MONOMER
   KEGG R02282

6. N2-Acetyl-L-ornithine:2-oxoglutarate aminotransferase, EC 2.6.1.11
   2-oxoglutarate + N(2)-acetyl-L-ornithine zwitterion ⇌ 2-acetamido-5-oxopentanoate + L-glutamate  (intracellular)
   Genes: CJA_2877 or MetaCyc_GHIT_2868_MONOMER
   KEGG R02283

7. N-acetyl-L-glutamate-5-semialdehyde:NADP+ 5-oxidoreductase (phosphrylating), EC 1.2.1.38
   H(+) + N-acetyl-L-gamma-glutamyl phosphate(3-) + NADPH ⇌ 2-acetamido-5-oxopentanoate + NADP(+) + phosphate  (intracellular)
   Genes: CJA_0885 or MetaCyc_GHIT_885_MONOMER
   KEGG R03443

8. L-Glutamate:NADP+ oxidoreductase (deaminating), EC 1.4.1.13, 1.4.1.2, 1.4.1.3, 1.4.1.4
   H2O + NADP(+) + L-glutamate ⇌ H(+) + NH4(+) + 2-oxoglutarate + NADPH  (intracellular)
   Genes: CJA_2152 or CJA_2161 or CJA_2895 or CJA_3146 or CJA_3147 or MetaCyc_GHIT_2144_MONOMER or MetaCyc_GHIT_3135_MONOMER or MetaCyc_GHIT_3136_MONOMER
   KEGG R00248

9. L-glutamate:NAD+ oxidoreductase (deaminating), EC 1.4.1.2, 1.4.1.3, 1.4.1.4
   H2O + NAD(+) + L-glutamate ⇌ H(+) + NADH(2-) + NH4(+) + 2-oxoglutarate  (intracellular)
   Genes: CJA_2161 or CJA_2152 or CJA_2895 or CJA_3146 or CJA_3147 or MetaCyc_GHIT_2153_MONOMER
   KEGG R00243

10. L-erythro-4-hydroxyglutamate:2-oxoglutarate aminotransferase, EC 2.6.1.1, 2.6.1.23
   2-oxoglutarate + 4-hydroxy-L-glutamate(1-) ⇌ L-glutamate + D-4-hydroxy-2-oxoglutarate  (intracellular)
   Genes: CJA_2895
   KEGG R05052

11. D-4-Hydroxy-2-oxoglutarate glyoxylate-lyase, EC 4.1.1.3, 4.1.2.14, 4.1.3.16
   pyruvate + glyoxylate ⇌ D-4-hydroxy-2-oxoglutarate  (intracellular)
   Genes: CJA_2756 or CJA_2757 or CJA_2758 or CJA_1352
   KEGG R00471

12. D-Aspartate:2-oxoglutarate aminotransferase, EC 2.6.1.21
   4-hydroxy-L-glutamate(1-) + oxaloacetate ⇌ D-4-hydroxy-2-oxoglutarate + D-aspartate(1-)  (intracellular)
   Genes: CJA_2895
   KEGG R05053

13. L-Glutamate:ammonia ligase (ADP-forming), EC 6.3.1.2
   H(+) + L-glutamine zwitterion + ADP + phosphate ⇌ NH4(+) + ATP + L-glutamate  (intracellular)
   Genes: CJA_3534 or MetaCyc_GHIT_3523_MONOMER
   KEGG R00253

14. acetyl-CoA:L-glutamate N-acetyltransferase, EC 2.1.4.1, 2.3.1.1
   H(+) + CoA + N-acetyl-L-glutamate(2-) ⇌ acetyl-CoA(4-) + L-glutamate  (intracellular)
   Genes: CJA_0479 or CJA_2918 or MetaCyc_GHIT_479_MONOMER or MetaCyc_GHIT_2909_MONOMER
   KEGG R00259

15. ATP:L-glutamate 5-phosphotransferase, EC 2.7.2.11
   ATP + L-glutamate ⇌ L-gamma-glutamyl phosphate(2-) + ADP  (intracellular)
   Genes: CJA_0461 or MetaCyc_GHIT_461_MONOMER
   KEGG R00239

16. L-glutamate-5-semialdehyde:NADP+ 5-oxidoreductase (phosphorylating), EC 1.2.1.41
   H(+) + L-gamma-glutamyl phosphate(2-) + NADPH ⇌ L-glutamic 5-semialdehyde zwitterion + NADP(+) + phosphate  (intracellular)
   Genes: CJA_0785 or MetaCyc_GHIT_785_MONOMER
   KEGG R03313

17. R03314
   H(+) + H2O + (S)-1-pyrroline-5-carboxylate ⇌ L-glutamic 5-semialdehyde zwitterion  (intracellular)
   KEGG R03314

18. L-Proline:NADP+ 5-oxidoreductase, EC 1.5.1.2
   2 H(+) + (S)-1-pyrroline-5-carboxylate + NADPH ⇌ L-proline + NADP(+)  (intracellular)
   Genes: CJA_0089 or MetaCyc_GHIT_89_MONOMER
   KEGG R01251

19. trans-4-Hydroxy-L-proline:NADP+ 5-oxidoreductase, EC 1.5.1.12, 1.5.1.2
   H(+) + H(+) + NADPH + 1-pyrroline-3-hydroxy-5-carboxylate ⇌ NADP(+) + trans-4-hydroxy-L-proline zwitterion  (intracellular)
   Genes: CJA_0089
   KEGG R03293

20. trans-4-Hydroxy-L-proline:NAD+ 5-oxidoreductase, EC 1.5.1.12, 1.5.1.2
   H(+) + H(+) + NADH(2-) + 1-pyrroline-3-hydroxy-5-carboxylate ⇌ NAD(+) + trans-4-hydroxy-L-proline zwitterion  (intracellular)
   Genes: CJA_0089
   KEGG R03291

21. trans-4-Hydroxy-L-proline:(acceptor) oxidoreductase, EC 1.5.-.-, 1.5.1.12, 1.5.99.8
   H(+) + FADH2 + 1-pyrroline-3-hydroxy-5-carboxylate ⇌ trans-4-hydroxy-L-proline zwitterion + FAD  (intracellular)
   Genes: CJA_0089
   KEGG R03295

22. L-Proline:NAD+ 5-oxidoreductase, EC 1.5.1.2, 1.5.99.8
   H(+) + H(+) + NADH(2-) + (S)-1-pyrroline-5-carboxylate ⇌ L-proline + NAD(+)  (intracellular)
   Genes: CJA_0089
   KEGG R01248

23. N4-Acetylaminobutanal:NAD+ oxidoreductase, EC 1.2.1.3
   2 H(+) + NADH(2-) + 4-acetamidobutanoate ⇌ 4-acetamidobutanal + H2O + NAD(+)  (intracellular)
   Genes: MetaCyc_GHIT_1685_MONOMER
   KEGG R05050

24. N-succinyl-L-glutamate 5-semialdehyde:NAD+ oxidoreductase, EC 1.2.1.71
   2 H(+) + NADH(2-) + N-(3-carboxylatopropanoyl)-L-glutamate(3-) ⇌ N-succinyl-L-glutamic 5-semialdehyde(2-) + H2O + NAD(+)  (intracellular)
   Genes: MetaCyc_GHIT_1685_MONOMER
   KEGG R05049

25. N2-succinyl-L-ornithine:2-oxoglutarate 5-aminotransferase, EC 2.6.1.81
   N(2)-succinyl-L-ornithinate(1-) + 2-oxoglutarate ⇌ N-succinyl-L-glutamic 5-semialdehyde(2-) + L-glutamate  (intracellular)
   Genes: MetaCyc_GHIT_2868_MONOMER
   KEGG R04217

26. L-Glutamine amidohydrolase, EC 1.4.1.13, 1.4.7.1, 3.5.1.2, 3.5.1.38, 4.3.3.6, 6.3.5.4, 6.3.5.5
   H2O + L-glutamine zwitterion ⇌ NH4(+) + L-glutamate  (intracellular)
   Genes: CJA_3534 or MetaCyc_GHIT_1965_MONOMER or MetaCyc_GHIT_2677_MONOMER or MetaCyc_GHIT_2678_MONOMER or MetaCyc_GHIT_3135_MONOMER or MetaCyc_GHIT_3136_MONOMER
   KEGG R00256

27. N-succinyl-L-glutamate amidohydrolase, EC 3.5.1.96
   succinate(2-) + L-glutamate ⇌ N-(3-carboxylatopropanoyl)-L-glutamate(3-) + H2O  (intracellular)
   KEGG R00411

28. N-Carbamoylputrescine amidohydrolase, EC 3.5.1.53
   2 H(+) + N-carbamoylputrescinium(1+) + H2O ⇌ putrescine + CO(2) + NH4(+)  (intracellular)
   Genes: CJA_1656
   KEGG R01152

29. L-arginine carboxy-lyase (agmatine-forming), EC 4.1.1.19
   H(+) + L-argininium(1+) ⇌ CO(2) + agmatinium(2+)  (intracellular)
   Genes: CJA_1511 or CJA_3641 or MetaCyc_GHIT_1505_MONOMER
   KEGG R00566

30. urea-1-carboxylate amidohydrolase, EC 3.5.1.54
   3 H(+) + urea-1-carboxylate + H2O ⇌ 2 CO(2) + 2 NH4(+)  (intracellular)
   Genes: CJA_1244 or MetaCyc_GHIT_2714_MONOMER
   KEGG R00005

31. carboxyspermidine carboxy-lyase (spermidine-forming), EC 4.1.1.-, 4.1.1.96
   H(+) + carboxyspermidine ⇌ spermidine(3+) + CO(2)  (intracellular)
   Genes: CJA_1513
   KEGG R09081

32. carboxynorspermidine carboxy-lyase (norspermidine-forming), EC 4.1.1.-, 4.1.1.96
   H(+) + carboxynorspermidine ⇌ CO(2) + bis(3-azaniumylpropyl)azanium  (intracellular)
   Genes: CJA_1513 or MetaCyc_GHIT_1507_MONOMER
   KEGG R09082

33. N2-succinyl-L-arginine iminohydrolase (decarboxylating), EC 2.6.1.69, 3.5.3.23
   2 H(+) + N(2)-(3-carboxylatopropionyl)-L-arginine(1-) + 2 H2O ⇌ N(2)-succinyl-L-ornithinate(1-) + CO(2) + 2 NH4(+)  (intracellular)
   KEGG R04189

34. ATP:carbamate phosphotransferase, EC 2.7.2.2
   2 H(+) + carbamoyl phosphate(2-) + ADP ⇌ CO(2) + NH4(+) + ATP  (intracellular)
   KEGG R00150

35. S-adenosyl-L-methionine carboxy-lyase [(5-deoxy-5-adenosyl)(3-aminopropyl)methylsulfonium-forming], EC 4.1.1.50
   H(+) + S-adenosyl-L-methionine ⇌ CO(2) + S-adenosylmethioninaminium  (intracellular)
   KEGG R00178

36. S-adenosylmethioninamine:putrescine 3-aminopropyltransferase, EC 2.5.1.16
   H(+) + spermidine(3+) + 5'-S-methyl-5'-thioadenosine ⇌ putrescine + S-adenosylmethioninaminium  (intracellular)
   Genes: MetaCyc_GHIT_2717_MONOMER
   KEGG R01920

37. S-adenosylmethioninamine:spermidine 3-aminopropyltransferase, EC 2.5.1.16, 2.5.1.22
   H(+) + 5'-S-methyl-5'-thioadenosine + spermine(4+) ⇌ spermidine(3+) + S-adenosylmethioninaminium  (intracellular)
   Genes: MetaCyc_GHIT_2717_MONOMER
   KEGG R02869

38. R07415, EC 1.4.3.-
   gamma-L-glutamylputrescinium(1+) + H2O + dioxygen ⇌ gamma-glutamyl-gamma-aminobutyraldehyde + NH4(+) + hydrogen peroxide  (intracellular)
   Genes: CJA_3752
   KEGG R07415

39. Creatinine iminohydrolase, EC 3.5.4.1, 3.5.4.21
   H(+) + creatinine + H2O ⇌ NH4(+) + N-methylhydantoin  (intracellular)
   Genes: CJA_0327
   KEGG R02922

40. 4-Guanidinobutanamide amidohydrolase, EC 3.5.1.4
   H2O + 4-guanidiniumylbutanamide(1+) ⇌ 4-guanidinobutanoic acid zwitterion + NH4(+)  (intracellular)
   Genes: MetaCyc_GHIT_574_MONOMER or MetaCyc_GHIT_1240_MONOMER
   KEGG R03180

41. R00135, EC 3.4.11.5
   H2O + a peptide ⇌ L-proline + a peptide  (intracellular)
   Genes: CJA_3656
   KEGG R00135

42. L-proline:(acceptor) oxidoreductase, EC 1.5.99.8
   H(+) + AH2 + (S)-1-pyrroline-5-carboxylate ⇌ L-proline + an oxidized electron acceptor  (intracellular)
   Genes: CJA_0089
   KEGG R01253

43. Carbamoyl-phosphate:L-ornithine carbamoyltransferase, EC 2.1.3.3
   H(+) + L-citrulline zwitterion + phosphate ⇌ L-ornithinium(1+) + carbamoyl phosphate(2-)  (intracellular)
   Genes: MetaCyc_GHIT_2869_MONOMER
   KEGG R01398

44. ATP:N-acetyl-L-glutamate 5-phosphotransferase, EC 2.7.2.8
   ATP + N-acetyl-L-glutamate(2-) ⇌ N-acetyl-L-gamma-glutamyl phosphate(3-) + ADP  (intracellular)
   Genes: CJA_3525 or MetaCyc_GHIT_3514_MONOMER
   KEGG R02649

45. Urea:carbon-dioxide ligase (ADP-forming), EC 6.3.4.6
   H(+) + urea-1-carboxylate + ADP + phosphate ⇌ urea + ATP + bicarbonate  (intracellular)
   Genes: CJA_1243 or CJA_2723
   KEGG R00774

Genes: CJA_2635, MetaCyc_GHIT_2626_MONOMER, CJA_0251, MetaCyc_GHIT_251_MONOMER, CJA_2161, CJA_2152, CJA_2895, CJA_3146, CJA_3147, MetaCyc_GHIT_2153_MONOMER, MetaCyc_GHIT_2144_MONOMER, MetaCyc_GHIT_3135_MONOMER, MetaCyc_GHIT_3136_MONOMER, CJA_3534, MetaCyc_GHIT_3523_MONOMER, CJA_0479, CJA_2918, MetaCyc_GHIT_479_MONOMER, MetaCyc_GHIT_2909_MONOMER, CJA_3525, MetaCyc_GHIT_3514_MONOMER, CJA_0885, MetaCyc_GHIT_885_MONOMER, CJA_2877, MetaCyc_GHIT_2868_MONOMER, CJA_0480, MetaCyc_GHIT_480_MONOMER, CJA_0089, MetaCyc_GHIT_89_MONOMER, CJA_3656, CJA_2756, CJA_2757, CJA_2758, CJA_1352, CJA_1511, CJA_3641, MetaCyc_GHIT_1505_MONOMER, CJA_1656, CJA_0461, MetaCyc_GHIT_461_MONOMER, CJA_0785, MetaCyc_GHIT_785_MONOMER, CJA_3752, CJA_1243, CJA_2723, CJA_1244, MetaCyc_GHIT_2714_MONOMER, CJA_0327, CJA_1513, MetaCyc_GHIT_1507_MONOMER, MetaCyc_GHIT_1965_MONOMER, MetaCyc_GHIT_2677_MONOMER, MetaCyc_GHIT_2678_MONOMER, MetaCyc_GHIT_574_MONOMER, MetaCyc_GHIT_1240_MONOMER, MetaCyc_GHIT_1685_MONOMER, MetaCyc_GHIT_2717_MONOMER, MetaCyc_GHIT_2869_MONOMER

Subsystem: Arginine and proline metabolism